Unassigned in Klebsiella pneumoniae 361 1301
Subsystem of AGORA2 Klebsiella pneumoniae 361 1301, a genome-scale metabolic model of Klebsiella pneumoniae 361 1301, version 2.01. It holds 6 reactions and 14 genes.
Reactions are grouped by the subsystem they have in other AGORA2 strains.

1. Oxaloacetate Decarboxylase, EC 1.1.1.38, 1.1.1.40, 4.1.1.-, 4.1.1.3
   H+ + Oxaloacetate => CO2 + Pyruvate  (cytoplasm)
   Genes: J050_RS01110 or J050_RS01105 or J050_RS01100
   KEGG R00219; MetaNetX MNXR102097

2. Propanoate:CoA ligase (AMP-forming) irreversible
   ATP + H+ + Propionate => Propinol adenylate + Diphosphate  (cytoplasm)
   Genes: J050_RS04270 or WP_002885145.1

3. Propinol Adenylate:Coa Ligase (AMP-Forming) Ec:6.2.1.17 Ec:6.2.1.1
   Propinol adenylate + CoA <=> AMP + H+ + Propanoyl-CoA  (cytoplasm)
   Genes: WP_002885145.1 or J050_RS04270
   MetaNetX MNXR5630

4. ATP:(R)-Glycerate 3-Phosphotransferase Ec:2.7.1.31
   ATP + D-glycerate => 3-Phospho-D-glycerate + ADP + H+  (cytoplasm)
   Genes: J050_RS03355 or WP_002904836.1 or WP_002915222.1 or J050_RS16355 or J050_RS17370 or WP_002907739.1 or J050_RS17805 or J050_RS07085
   MetaNetX MNXR2756

5. Isocitrate:NADP+ Oxidoreductase (Decarboxylating) Ec:1.1.1.42
   Isocitrate + NADP+ <=> oxalatosuccinate(3-) + H+ + NADPH  (cytoplasm)
   Genes: J050_RS20450
   KEGG R01899; MetaNetX MNXR105340

6. Oxalosuccinate:NADP+ Oxidoreductase (Decarboxylating) Ec:1.1.1.42
   oxalatosuccinate(3-) + H+ => 2-Oxoglutarate + CO2  (cytoplasm)
   Genes: J050_RS20450
   KEGG R00268; MetaNetX MNXR105305